One subsystem of Male whole body metabolic reconstruction, Harvetta. (Digital-Metabolic-Twin-Centre/gpuGEM), a genome-scale metabolic model of Homo sapiens: 280 reactions and 100 genes (part 19 of 58).

91. ATP Synthase (Four Protons for One ATP), EC 3.6.3.14
   ADP [mitochondrion] + Phosphate [mitochondrion] + 4 Hydrogen Ion [compartment i] → Water [mitochondrion] + 3 Hydrogen Ion [mitochondrion] + Adenosine triphosphate [mitochondrion]
   Genes: ((ATP5F1D and ATP5F1A and ATP5F1B and ATP5F1C and ATP5F1E) or (ATP5F1A and ATP5F1D and ATP5F1E and ATP5F1B and ATP5F1C) or (ATP5F1D and ATP5F1C and ATP5F1A and ATP5F1E and ATP5F1B) or (ATP5F1A and ATP5F1D and ATP5F1B and ATP5F1C and ATP5F1E) or (ATP5F1D and ATP5F1A and ATP5F1E and ATP5F1B and ATP5F1C) or (ATP5F1D and ATP5F1A and ATP5F1B and ATP5F1C and ATP5F1E) or (ATP5F1D and ATP5F1A and ATP5F1E and ATP5F1B and ATP5F1C) or (ATP5F1D and ATP5F1A and ATP5F1C and ATP5F1B and ATP5F1E) or (ATP5F1A and ATP5F1C and ATP5F1D and ATP5F1B and ATP5F1E) or (ATP5F1D and ATP5F1A and ATP5F1B and ATP5F1C and ATP5F1E) or (ATP5F1D and ATP5F1E and ATP5F1B and ATP5F1C and ATP5F1A) or (ATP5F1D and ATP5F1B and ATP5F1C and ATP5F1A and ATP5F1E) or (ATP5F1D and ATP5F1C and ATP5F1B and ATP5F1A and ATP5F1E) or (ATP5F1C and ATP5F1D and ATP5F1E and ATP5F1B and ATP5F1A) or (ATP5F1D and ATP5F1A and ATP5F1C and ATP5F1E and ATP5F1B) or (ATP5F1D and ATP5F1A and ATP5F1E and ATP5F1B and ATP5F1C) or (ATP5F1D and ATP5F1C and ATP5F1A and ATP5F1B and ATP5F1E) or (ATP5F1D and ATP5F1B and ATP5F1C and ATP5F1A and ATP5F1E) or (ATP5F1C and ATP5F1D and ATP5F1B and ATP5F1A and ATP5F1E) or (ATP5F1D and ATP5F1E and ATP5F1B and ATP5F1C and ATP5F1A) or (ATP5F1C and ATP5F1D and ATP5F1A and ATP5F1B and ATP5F1E) or (ATP5F1D and ATP5F1C and ATP5F1E and ATP5F1B and ATP5F1A) or (ATP5F1A and ATP5F1C and ATP5F1D and ATP5F1E and ATP5F1B) or (ATP5F1C and ATP5F1D and ATP5F1A and ATP5F1E and ATP5F1B)) and ((ATP5MG and NSF and ATP5PD and ATP5MF and ATP5PF and ATP5MC1 and ATP5ME and ATP5PB) or (ATP5MC3 and NSF and ATP5PB and ATP5PD and ATP5ME and ATP5MG and ATP5MF and ATP5PF) or (NSF and ATP5PB and ATP5PD and ATP5ME and ATP5MG and ATP5MC2 and ATP5MF and ATP5PF) or (ATP5MG and NSF and ATP5PD and ATP5PF and ATP5MF and ATP5MC3 and ATP5ME and ATP5PB) or (NSF and ATP5PB and ATP5PD and ATP5MC1 and ATP5ME and ATP5MG and ATP5MF and ATP5PF) or (ATP5MC3 and NSF and ATP5MF and ATP5PB and ATP5PD and ATP5ME and ATP5MG and ATP5PF) or (ATP5MG and NSF and ATP5PD and ATP5MF and ATP5PF and ATP5PB and ATP5MC3 and ATP5ME) or (ATP5MC3 and ATP5MG and NSF and ATP5PD and ATP5PB and ATP5MF and ATP5PF and ATP5ME) or (ATP5MG and NSF and ATP5PD and ATP5PB and ATP5PF and ATP5MF and ATP5MC3 and ATP5ME) or (NSF and ATP5MF and ATP5PD and ATP5PF and ATP5MC1 and ATP5ME and ATP5PB and ATP5MG) or (ATP5MG and ATP5MC2 and NSF and ATP5PD and ATP5PF and ATP5MF and ATP5ME and ATP5PB) or (ATP5MG and NSF and ATP5PD and ATP5MF and ATP5PB and ATP5PF and ATP5MC3 and ATP5ME) or (ATP5MG and NSF and ATP5MC1 and ATP5MF and ATP5PB and ATP5PD and ATP5PF and ATP5ME) or (ATP5MG and NSF and ATP5PD and ATP5MF and ATP5MC3 and ATP5PF and ATP5ME and ATP5PB) or (NSF and ATP5PD and ATP5ME and ATP5PB and ATP5MG and ATP5MF and ATP5PF and ATP5MC3) or (NSF and ATP5MF and ATP5PB and ATP5PD and ATP5MC1 and ATP5ME and ATP5MG and ATP5PF) or (ATP5MG and NSF and ATP5MC1 and ATP5PD and ATP5MF and ATP5PF and ATP5ME and ATP5PB) or (NSF and ATP5PD and ATP5ME and ATP5PB and ATP5MG and ATP5PF and ATP5MC3 and ATP5MF) or (NSF and ATP5MF and ATP5PD and ATP5ME and ATP5PB and ATP5MG and ATP5MC3 and ATP5PF) or (ATP5MG and ATP5MC2 and NSF and ATP5PD and ATP5MF and ATP5PB and ATP5PF and ATP5ME) or (NSF and ATP5PD and ATP5PF and ATP5ME and ATP5PB and ATP5MG and ATP5MC3 and ATP5MF) or (NSF and ATP5PF and ATP5PB and ATP5PD and ATP5ME and ATP5MG and ATP5MC2 and ATP5MF) or (ATP5MG and ATP5MC2 and NSF and ATP5PD and ATP5MF and ATP5PF and ATP5ME and ATP5PB) or (ATP5MC3 and NSF and ATP5PB and ATP5PD and ATP5ME and ATP5MG and ATP5MF and ATP5PF) or (ATP5MG and NSF and ATP5PD and ATP5PB and ATP5PF and ATP5MF and ATP5MC3 and ATP5ME) or (NSF and ATP5MF and ATP5PB and ATP5PD and ATP5ME and ATP5MG and ATP5MC2 and ATP5PF) or (NSF and ATP5PD and ATP5MC1 and ATP5ME and ATP5PB and ATP5MG and ATP5MF and ATP5PF) or (ATP5MC3 and ATP5MG and NSF and ATP5PD and ATP5MF and ATP5PB and ATP5PF and ATP5ME) or (ATP5MG and NSF and ATP5MC1 and ATP5MF and ATP5PD and ATP5PF and ATP5ME and ATP5PB) or (NSF and ATP5PB and ATP5PF and ATP5PD and ATP5MC1 and ATP5ME and ATP5MG and ATP5MF) or (NSF and ATP5MF and ATP5PB and ATP5PD and ATP5ME and ATP5MC3 and ATP5MG and ATP5PF) or (ATP5MG and ATP5MC2 and NSF and ATP5PD and ATP5MF and ATP5PB and ATP5PF and ATP5ME) or (ATP5MG and NSF and ATP5MC1 and ATP5PB and ATP5PD and ATP5MF and ATP5PF and ATP5ME) or (ATP5MG and NSF and ATP5PD and ATP5MC2 and ATP5PB and ATP5PF and ATP5MF and ATP5ME) or (ATP5MG and NSF and ATP5MC1 and ATP5PD and ATP5MF and ATP5PF and ATP5ME and ATP5PB) or (NSF and ATP5PD and ATP5ME and ATP5MC3 and ATP5PB and ATP5MG and ATP5MF and ATP5PF) or (ATP5MC2 and NSF and ATP5MF and ATP5PB and ATP5PD and ATP5ME and ATP5MG and ATP5PF) or (NSF and ATP5MF and ATP5PB and ATP5PD and ATP5ME and ATP5MG and ATP5MC3 and ATP5PF) or (ATP5MC3 and ATP5MG and NSF and ATP5PD and ATP5MF and ATP5PF and ATP5PB and ATP5ME) or (NSF and ATP5PB and ATP5PD and ATP5PF and ATP5ME and ATP5MG and ATP5MC3 and ATP5MF) or (ATP5MG and NSF and ATP5PD and ATP5PF and ATP5PB and ATP5MF and ATP5MC3 and ATP5ME) or (NSF and ATP5PB and ATP5PF and ATP5PD and ATP5ME and ATP5MC3 and ATP5MG and ATP5MF) or (NSF and ATP5PB and ATP5PD and ATP5ME and ATP5MC3 and ATP5MG and ATP5MF and ATP5PF) or (NSF and ATP5PF and ATP5PD and ATP5MC1 and ATP5ME and ATP5PB and ATP5MG and ATP5MF) or (ATP5MG and NSF and ATP5MC1 and ATP5PD and ATP5PB and ATP5PF and ATP5MF and ATP5ME) or (ATP5MG and NSF and ATP5PD and ATP5PB and ATP5PF and ATP5MF and ATP5MC1 and ATP5ME) or (ATP5MC3 and NSF and ATP5PB and ATP5PD and ATP5ME and ATP5MG and ATP5MF and ATP5PF) or (ATP5MG and NSF and ATP5PD and ATP5MF and ATP5PF and ATP5MC1 and ATP5ME and ATP5PB) or (ATP5MG and NSF and ATP5MC1 and ATP5PD and ATP5MF and ATP5PF and ATP5PB and ATP5ME) or (ATP5MG and NSF and ATP5PD and ATP5MF and ATP5PF and ATP5ME and ATP5MC3 and ATP5PB) or (ATP5MG and ATP5MC2 and NSF and ATP5PD and ATP5PB and ATP5PF and ATP5MF and ATP5ME) or (ATP5MG and ATP5MC2 and NSF and ATP5PD and ATP5PF and ATP5MF and ATP5PB and ATP5ME) or (ATP5MG and NSF and ATP5MC1 and ATP5PF and ATP5PB and ATP5PD and ATP5MF and ATP5ME) or (ATP5MG and NSF and ATP5MC1 and ATP5PD and ATP5PB and ATP5PF and ATP5MF and ATP5ME) or (ATP5MG and NSF and ATP5PD and ATP5MF and ATP5MC2 and ATP5PB and ATP5PF and ATP5ME) or (NSF and ATP5PB and ATP5PD and ATP5ME and ATP5MG and ATP5MF and ATP5PF and ATP5MC3) or (ATP5MG and NSF and ATP5MC1 and ATP5MF and ATP5PB and ATP5PD and ATP5PF and ATP5ME) or (ATP5MG and NSF and ATP5PD and ATP5PB and ATP5PF and ATP5MF and ATP5ME and ATP5MC3) or (ATP5MG and NSF and ATP5PD and ATP5MF and ATP5PF and ATP5PB and ATP5MC1 and ATP5ME) or (NSF and ATP5PB and ATP5PD and ATP5PF and ATP5ME and ATP5MG and ATP5MC2 and ATP5MF) or (ATP5MC3 and NSF and ATP5PB and ATP5PD and ATP5ME and ATP5MG and ATP5PF and ATP5MF) or (NSF and ATP5PD and ATP5ME and ATP5PB and ATP5MG and ATP5MC2 and ATP5MF and ATP5PF) or (ATP5MG and ATP5MC2 and NSF and ATP5PD and ATP5MF and ATP5PB and ATP5PF and ATP5ME) or (ATP5MC2 and NSF and ATP5MF and ATP5PD and ATP5ME and ATP5PB and ATP5MG and ATP5PF) or (ATP5MG and NSF and ATP5PD and ATP5MF and ATP5MC2 and ATP5PB and ATP5PF and ATP5ME) or (ATP5MG and NSF and ATP5PD and ATP5PB and ATP5MF and ATP5PF and ATP5MC1 and ATP5ME) or (ATP5MC3 and ATP5MG and NSF and ATP5PD and ATP5PB and ATP5MF and ATP5PF and ATP5ME) or (NSF and ATP5PF and ATP5PB and ATP5PD and ATP5ME and ATP5MG and ATP5MF and ATP5MC3) or (ATP5MC3 and NSF and ATP5PD and ATP5ME and ATP5PB and ATP5MG and ATP5MF and ATP5PF) or (ATP5MC2 and NSF and ATP5PB and ATP5PD and ATP5ME and ATP5MG and ATP5PF and ATP5MF) or (ATP5MG and NSF and ATP5PD and ATP5MF and ATP5PB and ATP5PF and ATP5MC1 and ATP5ME) or (NSF and ATP5PD and ATP5MC1 and ATP5ME and ATP5PB and ATP5MG and ATP5PF and ATP5MF) or (ATP5MC3 and NSF and ATP5MF and ATP5PB and ATP5PD and ATP5ME and ATP5MG and ATP5PF) or (ATP5MC2 and NSF and ATP5PB and ATP5PD and ATP5ME and ATP5MG and ATP5MF and ATP5PF) or (NSF and ATP5PB and ATP5PD and ATP5ME and ATP5MG and ATP5MF and ATP5PF and ATP5MC3) or (ATP5MG and NSF and ATP5PD and ATP5MF and ATP5PB and ATP5PF and ATP5ME and ATP5MC3) or (ATP5MC3 and NSF and ATP5PF and ATP5PD and ATP5ME and ATP5PB and ATP5MG and ATP5MF) or (ATP5MG and NSF and ATP5PD and ATP5PB and ATP5MF and ATP5PF and ATP5MC1 and ATP5ME) or (ATP5MG and NSF and ATP5PD and ATP5PF and ATP5MF and ATP5MC2 and ATP5PB and ATP5ME) or (ATP5MG and NSF and ATP5MC1 and ATP5PD and ATP5MF and ATP5PF and ATP5ME and ATP5PB) or (NSF and ATP5PB and ATP5PD and ATP5ME and ATP5MG and ATP5MC2 and ATP5MF and ATP5PF) or (NSF and ATP5MF and ATP5PF and ATP5PB and ATP5PD and ATP5MC1 and ATP5ME and ATP5MG) or (NSF and ATP5PF and ATP5PD and ATP5ME and ATP5PB and ATP5MG and ATP5MF and ATP5MC3) or (ATP5MC3 and NSF and ATP5MF and ATP5PB and ATP5PD and ATP5ME and ATP5MG and ATP5PF) or (ATP5MG and ATP5MC2 and NSF and ATP5PD and ATP5PF and ATP5MF and ATP5ME and ATP5PB) or (NSF and ATP5MF and ATP5PD and ATP5ME and ATP5PB and ATP5MG and ATP5PF and ATP5MC3) or (ATP5MG and NSF and ATP5PD and ATP5MF and ATP5PB and ATP5PF and ATP5MC3 and ATP5ME) or (ATP5MG and NSF and ATP5PD and ATP5MF and ATP5PB and ATP5PF and ATP5MC1 and ATP5ME) or (ATP5MG and ATP5MC2 and NSF and ATP5PD and ATP5PB and ATP5MF and ATP5PF and ATP5ME) or (ATP5MC3 and ATP5MG and NSF and ATP5PD and ATP5MF and ATP5PB and ATP5PF and ATP5ME) or (ATP5MG and NSF and ATP5PD and ATP5PF and ATP5MF and ATP5ME and ATP5MC3 and ATP5PB) or (ATP5MC2 and NSF and ATP5PD and ATP5PF and ATP5ME and ATP5PB and ATP5MG and ATP5MF) or (ATP5MC2 and NSF and ATP5MF and ATP5PB and ATP5PF and ATP5PD and ATP5ME and ATP5MG) or (ATP5MC3 and NSF and ATP5PD and ATP5ME and ATP5PB and ATP5MG and ATP5PF and ATP5MF) or (NSF and ATP5PF and ATP5PB and ATP5PD and ATP5ME and ATP5MC3 and ATP5MG and ATP5MF) or (NSF and ATP5PF and ATP5PD and ATP5ME and ATP5MC3 and ATP5PB and ATP5MG and ATP5MF) or (ATP5MG and NSF and ATP5PD and ATP5MF and ATP5MC3 and ATP5PF and ATP5ME and ATP5PB) or (ATP5MG and NSF and ATP5MC1 and ATP5PF and ATP5PD and ATP5MF and ATP5ME and ATP5PB) or (ATP5MG and NSF and ATP5PD and ATP5PB and ATP5MF and ATP5MC1 and ATP5PF and ATP5ME) or (ATP5MG and NSF and ATP5PD and ATP5PF and ATP5MF and ATP5ME and ATP5MC3 and ATP5PB) or (ATP5MC3 and ATP5MG and NSF and ATP5PD and ATP5MF and ATP5PB and ATP5PF and ATP5ME) or (ATP5MG and NSF and ATP5MC1 and ATP5PB and ATP5PD and ATP5MF and ATP5PF and ATP5ME) or (ATP5MG and NSF and ATP5PD and ATP5MF and ATP5PB and ATP5MC1 and ATP5PF and ATP5ME) or (NSF and ATP5MF and ATP5PD and ATP5ME and ATP5PB and ATP5MG and ATP5PF and ATP5MC3) or (NSF and ATP5PB and ATP5PD and ATP5ME and ATP5MG and ATP5MC3 and ATP5MF and ATP5PF) or (ATP5MG and ATP5MC2 and NSF and ATP5PD and ATP5MF and ATP5PF and ATP5ME and ATP5PB) or (ATP5MG and NSF and ATP5PD and ATP5PB and ATP5PF and ATP5MF and ATP5ME and ATP5MC3) or (ATP5MC3 and NSF and ATP5MF and ATP5PF and ATP5PD and ATP5ME and ATP5PB and ATP5MG) or (NSF and ATP5PB and ATP5PF and ATP5PD and ATP5ME and ATP5MG and ATP5MC3 and ATP5MF) or (ATP5MG and NSF and ATP5PD and ATP5MF and ATP5PF and ATP5MC3 and ATP5ME and ATP5PB) or (ATP5MC3 and ATP5MG and NSF and ATP5PD and ATP5PB and ATP5MF and ATP5PF and ATP5ME) or (ATP5MG and NSF and ATP5MC1 and ATP5PD and ATP5PF and ATP5MF and ATP5ME and ATP5PB) or (NSF and ATP5MF and ATP5PB and ATP5PD and ATP5ME and ATP5MG and ATP5MC3 and ATP5PF) or (ATP5MG and NSF and ATP5PD and ATP5PB and ATP5MF and ATP5MC3 and ATP5PF and ATP5ME) or (ATP5MG and NSF and ATP5PD and ATP5MF and ATP5PF and ATP5MC3 and ATP5ME and ATP5PB) or (ATP5MG and NSF and ATP5MC1 and ATP5PF and ATP5MF and ATP5PD and ATP5ME and ATP5PB) or (ATP5MC2 and NSF and ATP5PB and ATP5PD and ATP5ME and ATP5MG and ATP5MF and ATP5PF) or (ATP5MG and ATP5MC2 and NSF and ATP5PD and ATP5MF and ATP5PB and ATP5PF and ATP5ME) or (NSF and ATP5PB and ATP5PD and ATP5ME and ATP5MG and ATP5MC2 and ATP5MF and ATP5PF) or (NSF and ATP5PB and ATP5PD and ATP5ME and ATP5MC3 and ATP5MG and ATP5PF and ATP5MF) or (ATP5MG and NSF and ATP5PD and ATP5MF and ATP5PF and ATP5MC1 and ATP5ME and ATP5PB) or (ATP5MG and NSF and ATP5PD and ATP5MF and ATP5PF and ATP5ME and ATP5MC3 and ATP5PB) or (ATP5MG and NSF and ATP5PD and ATP5MF and ATP5MC2 and ATP5PB and ATP5PF and ATP5ME) or (NSF and ATP5PB and ATP5PD and ATP5ME and ATP5MC3 and ATP5MG and ATP5MF and ATP5PF) or (ATP5MG and NSF and ATP5PD and ATP5PB and ATP5PF and ATP5MF and ATP5ME and ATP5MC3) or (ATP5MG and NSF and ATP5MC1 and ATP5PD and ATP5MF and ATP5PB and ATP5PF and ATP5ME) or (ATP5MG and NSF and ATP5PD and ATP5MF and ATP5PF and ATP5ME and ATP5MC3 and ATP5PB) or (ATP5MG and NSF and ATP5PD and ATP5MF and ATP5PB and ATP5MC2 and ATP5PF and ATP5ME) or (NSF and ATP5PD and ATP5MC1 and ATP5ME and ATP5PB and ATP5MG and ATP5MF and ATP5PF) or (ATP5MG and ATP5MC2 and NSF and ATP5PD and ATP5PB and ATP5MF and ATP5PF and ATP5ME) or (ATP5MC3 and NSF and ATP5PB and ATP5PD and ATP5PF and ATP5ME and ATP5MG and ATP5MF) or (NSF and ATP5MF and ATP5PB and ATP5PD and ATP5ME and ATP5MC3 and ATP5MG and ATP5PF) or (NSF and ATP5PD and ATP5MC1 and ATP5ME and ATP5PB and ATP5MG and ATP5MF and ATP5PF) or (NSF and ATP5MF and ATP5PB and ATP5PD and ATP5MC1 and ATP5ME and ATP5MG and ATP5PF) or (ATP5MG and NSF and ATP5MC1 and ATP5PD and ATP5MF and ATP5PB and ATP5PF and ATP5ME) or (ATP5MG and NSF and ATP5MC1 and ATP5PD and ATP5PB and ATP5PF and ATP5MF and ATP5ME) or (ATP5MC3 and NSF and ATP5MF and ATP5PF and ATP5PB and ATP5PD and ATP5ME and ATP5MG) or (ATP5MG and NSF and ATP5PD and ATP5MF and ATP5PF and ATP5ME and ATP5MC3 and ATP5PB) or (ATP5MG and NSF and ATP5MC1 and ATP5PD and ATP5PB and ATP5MF and ATP5PF and ATP5ME) or (ATP5MG and NSF and ATP5PD and ATP5PB and ATP5MF and ATP5PF and ATP5MC1 and ATP5ME) or (ATP5MC3 and ATP5MG and NSF and ATP5PD and ATP5MF and ATP5PB and ATP5PF and ATP5ME) or (ATP5MG and NSF and ATP5PD and ATP5PB and ATP5MF and ATP5PF and ATP5ME and ATP5MC3) or (NSF and ATP5PB and ATP5PF and ATP5PD and ATP5ME and ATP5MG and ATP5MC2 and ATP5MF) or (ATP5MC3 and NSF and ATP5PB and ATP5PD and ATP5PF and ATP5ME and ATP5MG and ATP5MF) or (ATP5MC2 and NSF and ATP5MF and ATP5PF and ATP5PB and ATP5PD and ATP5ME and ATP5MG) or (ATP5MG and ATP5MC2 and NSF and ATP5PD and ATP5PF and ATP5MF and ATP5ME and ATP5PB) or (NSF and ATP5MF and ATP5PB and ATP5PD and ATP5ME and ATP5MC3 and ATP5MG and ATP5PF) or (ATP5MG and NSF and ATP5PD and ATP5PB and ATP5MF and ATP5PF and ATP5MC1 and ATP5ME) or (ATP5MC2 and NSF and ATP5PB and ATP5PD and ATP5ME and ATP5MG and ATP5PF and ATP5MF) or (ATP5MG and NSF and ATP5PD and ATP5MF and ATP5PB and ATP5PF and ATP5MC1 and ATP5ME) or (ATP5MG and NSF and ATP5MC1 and ATP5PD and ATP5MF and ATP5PB and ATP5PF and ATP5ME) or (ATP5MG and NSF and ATP5PD and ATP5MF and ATP5MC2 and ATP5PF and ATP5ME and ATP5PB) or (ATP5MC3 and NSF and ATP5PB and ATP5PD and ATP5ME and ATP5MG and ATP5PF and ATP5MF) or (ATP5MG and NSF and ATP5PD and ATP5MF and ATP5MC2 and ATP5PF and ATP5ME and ATP5PB) or (NSF and ATP5PB and ATP5PD and ATP5MC1 and ATP5ME and ATP5MG and ATP5MF and ATP5PF) or (ATP5MG and NSF and ATP5PD and ATP5MF and ATP5PB and ATP5PF and ATP5ME and ATP5MC3) or (ATP5MG and NSF and ATP5PD and ATP5MF and ATP5MC2 and ATP5PB and ATP5PF and ATP5ME) or (NSF and ATP5PD and ATP5PF and ATP5ME and ATP5PB and ATP5MG and ATP5MC2 and ATP5MF) or (ATP5MG and ATP5MC2 and NSF and ATP5PD and ATP5PB and ATP5PF and ATP5MF and ATP5ME) or (ATP5MG and NSF and ATP5PD and ATP5PB and ATP5PF and ATP5MF and ATP5ME and ATP5MC3) or (ATP5MG and NSF and ATP5PD and ATP5MF and ATP5MC3 and ATP5PF and ATP5ME and ATP5PB) or (ATP5MG and ATP5MC2 and NSF and ATP5PD and ATP5PF and ATP5PB and ATP5MF and ATP5ME) or (NSF and ATP5PB and ATP5PD and ATP5ME and ATP5MG and ATP5PF and ATP5MC3 and ATP5MF) or (ATP5MG and NSF and ATP5PD and ATP5PF and ATP5MF and ATP5PB and ATP5ME and ATP5MC3) or (NSF and ATP5PD and ATP5ME and ATP5PB and ATP5MG and ATP5MC3 and ATP5MF and ATP5PF) or (NSF and ATP5PD and ATP5MC1 and ATP5ME and ATP5PB and ATP5MG and ATP5PF and ATP5MF) or (ATP5MG and NSF and ATP5PD and ATP5PB and ATP5PF and ATP5MF and ATP5ME and ATP5MC3) or (ATP5MG and NSF and ATP5PD and ATP5PB and ATP5MC2 and ATP5PF and ATP5MF and ATP5ME) or (ATP5MC3 and NSF and ATP5PD and ATP5ME and ATP5PB and ATP5MG and ATP5MF and ATP5PF) or (ATP5MG and NSF and ATP5MC1 and ATP5PB and ATP5PD and ATP5PF and ATP5MF and ATP5ME) or (ATP5MC2 and NSF and ATP5PF and ATP5PB and ATP5PD and ATP5ME and ATP5MG and ATP5MF) or (ATP5MG and NSF and ATP5PD and ATP5PF and ATP5MF and ATP5MC3 and ATP5ME and ATP5PB) or (NSF and ATP5PB and ATP5PD and ATP5MC1 and ATP5ME and ATP5MG and ATP5PF and ATP5MF) or (ATP5MC3 and NSF and ATP5MF and ATP5PB and ATP5PF and ATP5PD and ATP5ME and ATP5MG) or (ATP5MG and NSF and ATP5PD and ATP5PB and ATP5PF and ATP5MF and ATP5MC3 and ATP5ME) or (ATP5MG and NSF and ATP5MC1 and ATP5PD and ATP5MF and ATP5PF and ATP5ME and ATP5PB) or (NSF and ATP5MF and ATP5PB and ATP5PD and ATP5ME and ATP5MG and ATP5MC2 and ATP5PF) or (ATP5MG and NSF and ATP5PD and ATP5PB and ATP5MF and ATP5MC2 and ATP5PF and ATP5ME) or (ATP5MG and NSF and ATP5PD and ATP5MF and ATP5PB and ATP5PF and ATP5MC1 and ATP5ME) or (ATP5MG and ATP5MC2 and NSF and ATP5PD and ATP5MF and ATP5PF and ATP5ME and ATP5PB) or (ATP5MG and NSF and ATP5MC1 and ATP5MF and ATP5PD and ATP5PF and ATP5ME and ATP5PB) or (NSF and ATP5PF and ATP5PD and ATP5ME and ATP5PB and ATP5MG and ATP5MC2 and ATP5MF)or (ATP5MG and NSF and ATP5PD and ATP5MF and ATP5MC2 and ATP5PB and ATP5PF and ATP5ME) or (ATP5MC3 and ATP5MG and NSF and ATP5PD and ATP5PB and ATP5PF and ATP5MF and ATP5ME) or (ATP5MG and NSF and ATP5MC1 and ATP5PB and ATP5PF and ATP5PD and ATP5MF and ATP5ME) or (ATP5MG and NSF and ATP5PD and ATP5MF and ATP5MC1 and ATP5PF and ATP5ME and ATP5PB) or (ATP5MC3 and ATP5MG and NSF and ATP5PD and ATP5MF and ATP5PF and ATP5ME and ATP5PB) or (NSF and ATP5PB and ATP5PD and ATP5ME and ATP5MG and ATP5MC2 and ATP5MF and ATP5PF) or (ATP5MC3 and ATP5MG and NSF and ATP5PD and ATP5PF and ATP5MF and ATP5ME and ATP5PB) or (ATP5MG and NSF and ATP5PD and ATP5MF and ATP5MC3 and ATP5PF and ATP5ME and ATP5PB) or (ATP5MG and NSF and ATP5PD and ATP5PB and ATP5MF and ATP5MC3 and ATP5PF and ATP5ME) or (ATP5MG and NSF and ATP5PD and ATP5PF and ATP5MF and ATP5ME and ATP5MC3 and ATP5PB) or (ATP5MG and NSF and ATP5PD and ATP5MF and ATP5PB and ATP5PF and ATP5ME and ATP5MC3) or (NSF and ATP5PB and ATP5PD and ATP5ME and ATP5MG and ATP5MF and ATP5PF and ATP5MC3) or (NSF and ATP5MF and ATP5PB and ATP5PD and ATP5PF and ATP5ME and ATP5MG and ATP5MC2) or (ATP5MG and NSF and ATP5MC1 and ATP5PD and ATP5MF and ATP5PF and ATP5ME and ATP5PB) or (NSF and ATP5PB and ATP5PD and ATP5PF and ATP5MC1 and ATP5ME and ATP5MG and ATP5MF) or (ATP5MG and NSF and ATP5MC1 and ATP5PD and ATP5PB and ATP5MF and ATP5PF and ATP5ME) or (ATP5MG and NSF and ATP5PD and ATP5MF and ATP5PF and ATP5MC2 and ATP5ME and ATP5PB) or (ATP5MG and NSF and ATP5MC1 and ATP5PD and ATP5PB and ATP5MF and ATP5PF and ATP5ME) or (NSF and ATP5PB and ATP5PD and ATP5PF and ATP5ME and ATP5MC3 and ATP5MG and ATP5MF) or (NSF and ATP5PD and ATP5ME and ATP5MC3 and ATP5PB and ATP5MG and ATP5MF and ATP5PF) or (ATP5MG and NSF and ATP5MC1 and ATP5PD and ATP5MF and ATP5PF and ATP5ME and ATP5PB) or (NSF and ATP5PB and ATP5PF and ATP5PD and ATP5ME and ATP5MG and ATP5MF and ATP5MC3) or (ATP5MG and NSF and ATP5PD and ATP5MC2 and ATP5PB and ATP5MF and ATP5PF and ATP5ME) or (NSF and ATP5PD and ATP5ME and ATP5MC3 and ATP5PB and ATP5MG and ATP5PF and ATP5MF) or (ATP5MG and NSF and ATP5PD and ATP5MF and ATP5PB and ATP5MC3 and ATP5PF and ATP5ME) or (ATP5MC3 and ATP5MG and NSF and ATP5PD and ATP5MF and ATP5PB and ATP5PF and ATP5ME) or (ATP5MG and NSF and ATP5PD and ATP5PB and ATP5MF and ATP5MC3 and ATP5PF and ATP5ME) or (ATP5MC2 and NSF and ATP5MF and ATP5PD and ATP5PF and ATP5ME and ATP5PB and ATP5MG) or (ATP5MG and NSF and ATP5PD and ATP5MF and ATP5PB and ATP5MC3 and ATP5PF and ATP5ME) or (NSF and ATP5PB and ATP5PD and ATP5ME and ATP5MC3 and ATP5MG and ATP5MF and ATP5PF) or (ATP5MC3 and ATP5MG and NSF and ATP5PD and ATP5MF and ATP5PB and ATP5PF and ATP5ME) or (ATP5MG and NSF and ATP5PD and ATP5MF and ATP5PF and ATP5MC1 and ATP5ME and ATP5PB) or (ATP5MG and NSF and ATP5PD and ATP5MF and ATP5PB and ATP5PF and ATP5MC1 and ATP5ME)or (NSF and ATP5PB and ATP5PD and ATP5MC1 and ATP5ME and ATP5MG and ATP5PF and ATP5MF) or (ATP5MG and NSF and ATP5PD and ATP5MF and ATP5PB and ATP5PF and ATP5MC1 and ATP5ME) or (ATP5MG and ATP5MC2 and NSF and ATP5PD and ATP5MF and ATP5PF and ATP5ME and ATP5PB) or (ATP5MG and NSF and ATP5PD and ATP5MF and ATP5MC3 and ATP5PF and ATP5ME and ATP5PB) or (ATP5MG and NSF and ATP5PD and ATP5MF and ATP5PB and ATP5MC2 and ATP5PF and ATP5ME) or (ATP5MG and NSF and ATP5PD and ATP5MF and ATP5MC2 and ATP5PF and ATP5ME and ATP5PB) or (ATP5MG and NSF and ATP5PD and ATP5PB and ATP5PF and ATP5MF and ATP5MC3 and ATP5ME) or (ATP5MG and ATP5MC2 and NSF and ATP5PD and ATP5PB and ATP5PF and ATP5MF and ATP5ME) or (ATP5MC3 and ATP5MG and NSF and ATP5PD and ATP5MF and ATP5PB and ATP5PF and ATP5ME) or (ATP5MC3 and NSF and ATP5PF and ATP5PB and ATP5PD and ATP5ME and ATP5MG and ATP5MF) or (NSF and ATP5PD and ATP5ME and ATP5MC3 and ATP5PB and ATP5MG and ATP5MF and ATP5PF) or (ATP5MC2 and NSF and ATP5PB and ATP5PF and ATP5PD and ATP5ME and ATP5MG and ATP5MF)or (ATP5MG and NSF and ATP5MC1 and ATP5MF and ATP5PD and ATP5PF and ATP5ME and ATP5PB) or (ATP5MC3 and NSF and ATP5MF and ATP5PB and ATP5PD and ATP5ME and ATP5MG and ATP5PF) or (NSF and ATP5MF and ATP5PB and ATP5PD and ATP5ME and ATP5MG and ATP5MC2 and ATP5PF) or (ATP5MG and NSF and ATP5MC1 and ATP5MF and ATP5PB and ATP5PD and ATP5PF and ATP5ME) or (ATP5MG and NSF and ATP5MC1 and ATP5MF and ATP5PB and ATP5PD and ATP5PF and ATP5ME) or (ATP5MG and NSF and ATP5MC1 and ATP5PD and ATP5MF and ATP5PB and ATP5PF and ATP5ME) or (ATP5MC3 and NSF and ATP5MF and ATP5PD and ATP5ME and ATP5PB and ATP5MG and ATP5PF) or (ATP5MC2 and NSF and ATP5PB and ATP5PF and ATP5PD and ATP5ME and ATP5MG and ATP5MF) or (ATP5MC3 and NSF and ATP5PB and ATP5PD and ATP5ME and ATP5MG and ATP5MF and ATP5PF) or (NSF and ATP5PD and ATP5MC1 and ATP5ME and ATP5PB and ATP5MG and ATP5MF and ATP5PF) or (ATP5MG and NSF and ATP5MC1 and ATP5PB and ATP5PD and ATP5MF and ATP5PF and ATP5ME) or (NSF and ATP5PB and ATP5PD and ATP5ME and ATP5MG and ATP5MC2 and ATP5PF and ATP5MF) or (NSF and ATP5PD and ATP5ME and ATP5MC3 and ATP5PB and ATP5MG and ATP5PF and ATP5MF) or (ATP5MC2 and NSF and ATP5PB and ATP5PD and ATP5ME and ATP5MG and ATP5MF and ATP5PF) or (NSF and ATP5MF and ATP5PF and ATP5PB and ATP5PD and ATP5ME and ATP5MG and ATP5MC2) or (NSF and ATP5PB and ATP5PD and ATP5MC1 and ATP5ME and ATP5MG and ATP5MF and ATP5PF) or (NSF and ATP5PB and ATP5PD and ATP5ME and ATP5MG and ATP5MF and ATP5PF and ATP5MC3) or (NSF and ATP5PF and ATP5PD and ATP5MC1 and ATP5ME and ATP5PB and ATP5MG and ATP5MF) or (ATP5MG and NSF and ATP5MC1 and ATP5PD and ATP5PF and ATP5MF and ATP5ME and ATP5PB) or (ATP5MG and NSF and ATP5PD and ATP5MF and ATP5PB and ATP5MC3 and ATP5PF and ATP5ME) or (ATP5MG and NSF and ATP5MC1 and ATP5PD and ATP5PF and ATP5PB and ATP5MF and ATP5ME) or (ATP5MG and NSF and ATP5PD and ATP5MF and ATP5PB and ATP5MC2 and ATP5PF and ATP5ME) or (ATP5MC2 and NSF and ATP5PB and ATP5PD and ATP5PF and ATP5ME and ATP5MG and ATP5MF) or (ATP5MG and NSF and ATP5MC1 and ATP5MF and ATP5PD and ATP5PF and ATP5ME and ATP5PB) or (ATP5MC3 and ATP5MG and NSF and ATP5PD and ATP5PB and ATP5PF and ATP5MF and ATP5ME) or (ATP5MG and NSF and ATP5PD and ATP5PB and ATP5PF and ATP5MF and ATP5MC1 and ATP5ME) or (ATP5MC3 and ATP5MG and NSF and ATP5PD and ATP5PB and ATP5MF and ATP5PF and ATP5ME) or (ATP5MC2 and NSF and ATP5PD and ATP5ME and ATP5PB and ATP5MG and ATP5MF and ATP5PF) or (ATP5MG and NSF and ATP5PD and ATP5PF and ATP5MF and ATP5MC1 and ATP5ME and ATP5PB) or (NSF and ATP5PD and ATP5ME and ATP5PB and ATP5MG and ATP5MF and ATP5PF and ATP5MC3) or (ATP5MG and NSF and ATP5PD and ATP5MF and ATP5PF and ATP5ME and ATP5MC3 and ATP5PB) or (ATP5MG and ATP5MC2 and NSF and ATP5PD and ATP5MF and ATP5PB and ATP5PF and ATP5ME) or (ATP5MC3 and ATP5MG and NSF and ATP5PD and ATP5MF and ATP5PF and ATP5ME and ATP5PB) or (NSF and ATP5PB and ATP5PD and ATP5PF and ATP5MC1 and ATP5ME and ATP5MG and ATP5MF) or (ATP5MG and NSF and ATP5PD and ATP5PB and ATP5MF and ATP5PF and ATP5MC3 and ATP5ME) or (ATP5MG and NSF and ATP5MC1 and ATP5PD and ATP5PB and ATP5MF and ATP5PF and ATP5ME) or (ATP5MG and ATP5MC2 and NSF and ATP5PD and ATP5MF and ATP5PB and ATP5PF and ATP5ME) or (ATP5MG and NSF and ATP5PD and ATP5MF and ATP5PB and ATP5MC2 and ATP5PF and ATP5ME) or (NSF and ATP5MF and ATP5PB and ATP5PF and ATP5PD and ATP5MC1 and ATP5ME and ATP5MG) or (ATP5MG and NSF and ATP5MC1 and ATP5PB and ATP5PD and ATP5PF and ATP5MF and ATP5ME) or (ATP5MG and NSF and ATP5PD and ATP5PB and ATP5MF and ATP5PF and ATP5ME and ATP5MC3) or (ATP5MC3 and ATP5MG and NSF and ATP5PD and ATP5PB and ATP5MF and ATP5PF and ATP5ME) or (ATP5MG and NSF and ATP5PD and ATP5MC2 and ATP5PF and ATP5MF and ATP5ME and ATP5PB) or (ATP5MG and NSF and ATP5MC1 and ATP5MF and ATP5PB and ATP5PD and ATP5PF and ATP5ME) or (ATP5MG and NSF and ATP5MC1 and ATP5MF and ATP5PB and ATP5PD and ATP5PF and ATP5ME) or (ATP5MG and NSF and ATP5PD and ATP5MF and ATP5MC2 and ATP5PF and ATP5ME and ATP5PB) or (ATP5MG and NSF and ATP5PD and ATP5MF and ATP5PB and ATP5PF and ATP5ME and ATP5MC3) or (ATP5MC3 and ATP5MG and NSF and ATP5PD and ATP5MF and ATP5PF and ATP5ME and ATP5PB) or (ATP5MC2 and NSF and ATP5PB and ATP5PD and ATP5ME and ATP5MG and ATP5PF and ATP5MF) or (NSF and ATP5MF and ATP5PB and ATP5PD and ATP5PF and ATP5MC1 and ATP5ME and ATP5MG) or (NSF and ATP5MF and ATP5PD and ATP5PF and ATP5ME and ATP5PB and ATP5MG and ATP5MC3) or (ATP5MG and NSF and ATP5PD and ATP5MF and ATP5PB and ATP5PF and ATP5ME and ATP5MC3) or (ATP5MG and NSF and ATP5PD and ATP5PB and ATP5MF and ATP5MC2 and ATP5PF and ATP5ME) or (ATP5MG and NSF and ATP5PD and ATP5MF and ATP5PF and ATP5MC1 and ATP5ME and ATP5PB) or (ATP5MG and NSF and ATP5PD and ATP5MF and ATP5PB and ATP5MC3 and ATP5PF and ATP5ME) or (ATP5MC3 and ATP5MG and NSF and ATP5PD and ATP5PF and ATP5MF and ATP5ME and ATP5PB) or (ATP5MC3 and ATP5MG and NSF and ATP5PD and ATP5MF and ATP5PB and ATP5PF and ATP5ME) or (ATP5MG and ATP5MC2 and NSF and ATP5PD and ATP5MF and ATP5PF and ATP5ME and ATP5PB) or (ATP5MC3 and NSF and ATP5PB and ATP5PD and ATP5PF and ATP5ME and ATP5MG and ATP5MF) or (ATP5MC3 and NSF and ATP5PB and ATP5PD and ATP5ME and ATP5MG and ATP5MF and ATP5PF) or (NSF and ATP5MF and ATP5PB and ATP5PD and ATP5ME and ATP5MG and ATP5MC2 and ATP5PF) or (NSF and ATP5PB and ATP5PD and ATP5PF and ATP5ME and ATP5MC3 and ATP5MG and ATP5MF) or (ATP5MG and NSF and ATP5PD and ATP5MF and ATP5PB and ATP5PF and ATP5ME and ATP5MC3) or (ATP5MG and ATP5MC2 and NSF and ATP5PD and ATP5MF and ATP5PF and ATP5ME and ATP5PB) or (ATP5MG and NSF and ATP5PD and ATP5PB and ATP5MF and ATP5PF and ATP5ME and ATP5MC3) or (NSF and ATP5MF and ATP5PB and ATP5PD and ATP5PF and ATP5MC1 and ATP5ME and ATP5MG) or (ATP5MC2 and NSF and ATP5PB and ATP5PD and ATP5PF and ATP5ME and ATP5MG and ATP5MF) or (ATP5MG and NSF and ATP5PD and ATP5MC2 and ATP5PF and ATP5MF and ATP5ME and ATP5PB) or (ATP5MG and NSF and ATP5MC1 and ATP5PD and ATP5PB and ATP5MF and ATP5PF and ATP5ME) or (ATP5MG and ATP5MC2 and NSF and ATP5PD and ATP5PB and ATP5MF and ATP5PF and ATP5ME) or (NSF and ATP5MF and ATP5PB and ATP5PD and ATP5ME and ATP5MG and ATP5MC2 and ATP5PF) or (ATP5MC3 and NSF and ATP5PF and ATP5PD and ATP5ME and ATP5PB and ATP5MG and ATP5MF) or (ATP5MG and NSF and ATP5MC1 and ATP5PB and ATP5PD and ATP5PF and ATP5MF and ATP5ME) or (ATP5MG and NSF and ATP5MC1 and ATP5PD and ATP5MF and ATP5PB and ATP5PF and ATP5ME) or (ATP5MG and NSF and ATP5MC1 and ATP5PB and ATP5MF and ATP5PD and ATP5PF and ATP5ME) or (ATP5MG and NSF and ATP5PD and ATP5PB and ATP5PF and ATP5MF and ATP5MC1 and ATP5ME) or (ATP5MG and NSF and ATP5PD and ATP5MF and ATP5PB and ATP5PF and ATP5ME and ATP5MC3) or (ATP5MC2 and NSF and ATP5MF and ATP5PB and ATP5PD and ATP5PF and ATP5ME and ATP5MG) or (NSF and ATP5PF and ATP5PD and ATP5ME and ATP5PB and ATP5MG and ATP5MC2 and ATP5MF) or (ATP5MG and NSF and ATP5MC1 and ATP5MF and ATP5PD and ATP5PF and ATP5ME and ATP5PB) or (ATP5MG and NSF and ATP5PD and ATP5PB and ATP5MC2 and ATP5MF and ATP5PF and ATP5ME) or (ATP5MC3 and ATP5MG and NSF and ATP5PD and ATP5MF and ATP5PB and ATP5PF and ATP5ME) or (NSF and ATP5PD and ATP5ME and ATP5PB and ATP5MG and ATP5MF and ATP5MC3 and ATP5PF) or (ATP5MG and ATP5MC2 and NSF and ATP5PD and ATP5MF and ATP5PF and ATP5ME and ATP5PB) or (ATP5MC2 and NSF and ATP5PB and ATP5PD and ATP5ME and ATP5MG and ATP5MF and ATP5PF) or (NSF and ATP5MF and ATP5PB and ATP5PD and ATP5PF and ATP5ME and ATP5MG and ATP5MC3) or (ATP5MG and NSF and ATP5PD and ATP5PB and ATP5MF and ATP5MC3 and ATP5PF and ATP5ME) or (ATP5MC2 and NSF and ATP5PB and ATP5PD and ATP5ME and ATP5MG and ATP5MF and ATP5PF) or (NSF and ATP5PF and ATP5PD and ATP5ME and ATP5MC3 and ATP5PB and ATP5MG and ATP5MF) or (ATP5MC2 and NSF and ATP5MF and ATP5PF and ATP5PD and ATP5ME and ATP5PB and ATP5MG) or (NSF and ATP5PB and ATP5PD and ATP5ME and ATP5MG and ATP5MC2 and ATP5PF and ATP5MF) or (ATP5MG and NSF and ATP5MC1 and ATP5PD and ATP5PF and ATP5MF and ATP5ME and ATP5PB) or (ATP5MC2 and NSF and ATP5PD and ATP5ME and ATP5PB and ATP5MG and ATP5MF and ATP5PF) or (NSF and ATP5PB and ATP5PD and ATP5PF and ATP5ME and ATP5MG and ATP5MC3 and ATP5MF) or (NSF and ATP5MF and ATP5PB and ATP5PF and ATP5PD and ATP5ME and ATP5MG and ATP5MC2) or (NSF and ATP5MF and ATP5PD and ATP5PF and ATP5ME and ATP5PB and ATP5MG and ATP5MC2) or (NSF and ATP5PD and ATP5PF and ATP5MC1 and ATP5ME and ATP5PB and ATP5MG and ATP5MF) or (ATP5MC3 and ATP5MG and NSF and ATP5PD and ATP5MF and ATP5PB and ATP5PF and ATP5ME) or (ATP5MG

Subsystem: Oxidative phosphorylation